Lactobacillus paracasei strain B3 (Tjmoutinho/Lactobacillus): Riboflavin metabolism
Organism: Lacticaseibacillus paracasei
3 reactions and 2 genes.
The model file names no subsystems; reactions are grouped by the subsystem or pathway that their identifiers have in BiGG, VMH, KEGG or MetaCyc, so a group may be only a fragment of its pathway.

- ATP + Riboflavin <=> ADP + FMN + H+ in the cytosol. ATP:riboflavin 5'-phosphotransferase (EC 2.7.1.26), encoded by 1597_._134_._peg_._334 and 1597_._134_._peg_._334.
- ATP + FMN => PPi + FAD in the cytosol. ATP:FMN adenylyltransferase (EC 2.7.7.2), encoded by 1597_._134_._peg_._334 and 1597_._134_._peg_._334.
- H2O + H+ + 2,5-Diamino-6-(5'-phosphoribosylamino)-4-pyrimidineone => NH3 + 5-Amino-6--5-phosphoribosylaminouracil in the cytosol. 2,5-Diamino-6-hydroxy-4-(5-phosphoribosylamino)-pyrimidine 2-aminohydrolase (EC 3.5.4.26), encoded by 1597_._134_._peg_._2711.